Glycolysis / Gluconeogenesis in Mobiluncus mulieris ATCC 35239
Subsystem of 871571.3 (emmamglass/ProbioticsAndWomensHealth), a genome-scale metabolic model of Mobiluncus mulieris ATCC 35239. It holds 21 reactions and 32 genes.
The model file names no subsystems; reactions are grouped by the subsystem or pathway that their identifiers have in BiGG, VMH, KEGG or MetaCyc, so a group may be only a fragment of its pathway.
The model names genes by KEGG entries, such as plw:D5F53_09795. These are probably homologs, not this organism's own genes.

1. ATP:alpha-D-glucose 6-phosphotransferase, EC 2.7.1.1, 2.7.1.2
   ATP + ALPHA-D-GLUCOSE <-> 6-O-phosphonato-alpha-D-glucopyranose + ADP + H+  (cytosol)
   Genes: plw:D5F53_09795 or acto:C3V41_00800 or sale:EPH95_00425 or pmo:Pmob_0855 or mcu:HMPREF0573_10965 or art:Arth_0580

2. RXN-6182, EC 5.3.1.9
   6-O-phosphonato-alpha-D-glucopyranose <-> 6-O-phosphonato-beta-D-fructofuranose  (cytosol)
   Genes: mcu:HMPREF0573_10270 or vei:Veis_4222

3. 6-phosphofructokinase, EC 2.7.1.11
   ATP + 6-O-phosphonato-beta-D-fructofuranose <-> 1,6-di-O-phosphonato-beta-D-fructofuranose + ADP + H+  (cytosol)
   Genes: mcu:HMPREF0573_10271 or acto:C3V41_03080

4. 1,6-Diphosphofructose aldolase, EC 4.1.2.13
   1,6-di-O-phosphonato-beta-D-fructofuranose <-> Glycerone-phosphate + Glyceraldehyde3-phosphate  (cytosol)
   Genes: mcu:HMPREF0573_10963 or mcu:HMPREF0573_10534

5. Triosephosphate Isomerase, EC 5.3.1.1
   Glyceraldehyde3-phosphate <-> Glycerone-phosphate  (cytosol)
   Genes: mcu:HMPREF0573_11610

6. 3-phosphoglyceraldehyde dehydrogenase, EC 1.2.1.12, 1.2.1.59
   NAD + Phosphate + Glyceraldehyde3-phosphate <-> NADH + H+ + 1,3-Bisphospho-D-glycerate  (cytosol)
   Genes: mcu:HMPREF0573_11608

7. 3-PGK, EC 2.7.2.3
   ATP + 3-Phosphoglycerate <-> 1,3-Bisphospho-D-glycerate + ADP  (cytosol)
   Genes: mcu:HMPREF0573_11609

8. Aldose 1-epimerase, EC 5.1.3.3
   D-Glucose <-> beta-D-Glucose  (cytosol)
   Genes: krs:EQG70_16810

9. Glucokinase, EC 2.7.1.1, 2.7.1.2
   ATP + beta-D-Glucose <-> beta-D-Glucose 6-phosphate + ADP + H+  (cytosol)
   Genes: plw:D5F53_09795 or acto:C3V41_00800 or sale:EPH95_00425 or pmo:Pmob_0855 or mcu:HMPREF0573_10965 or art:Arth_0580

10. Glucose-6-Phosphate Isomerase, EC 5.1.3.15, 5.3.1.9
   D-glucose-6-phosphate <-> beta-D-Glucose 6-phosphate  (cytosol)
   Genes: mcu:HMPREF0573_10270 or vei:Veis_4222

11. Glucose-6-Phosphate Isomerase, EC 5.3.1.9
   beta-D-Glucose 6-phosphate <-> D-fructose-6-phosphate  (cytosol)
   Genes: mcu:HMPREF0573_10270 or vei:Veis_4222

12. Phosphoglucomutase, EC 5.4.2.2, 5.4.2.5
   Glucose-1-phosphate <-> D-glucose-6-phosphate  (cytosol)
   Genes: mcu:HMPREF0573_10620 or stur:STURON_00823

13. (S)-Lactate:NAD+ oxidoreductase, EC 1.1.1.27
   L-Lactate + NAD <-> NADH + Pyruvate + H+  (cytosol)
   Genes: avu:BK816_05760

14. pyruvate dehydrogenase E1 component alpha subunit, EC 1.2.4.1, 2.2.1.6, 4.1.1.1
   Pyruvate + TPP + H+ -> CO2 + 2-Hydroxyethyl-ThPP  (cytosol)
   Genes: mcu:HMPREF0573_11479

15. pyruvate synthase, EC 1.2.7.-, 1.2.7.1
   2 Oxidizedferredoxin + CoA + Pyruvate <-> 2 Reducedferredoxin + CO2 + Acetyl-CoA + H+  (cytosol)
   Genes: mcu:HMPREF0573_10719 or mcu:HMPREF0573_11133 or mcu:HMPREF0573_10718 or mcu:HMPREF0573_10720

16. ATP:pyruvate 2-O-phosphotransferase, EC 2.7.1.40
   ADP + Phosphoenolpyruvate + H+ <-> ATP + Pyruvate  (cytosol)
   Genes: mcu:HMPREF0573_10628

17. 2-Phospho-D-glycerate 2,3-phosphomutase, EC 5.4.2.1, 5.4.2.11, 5.4.2.12
   3-Phosphoglycerate <-> 2-Phospho-D-glycerate  (cytosol)
   Genes: mtw:CQW49_16905 or mcu:HMPREF0573_10820 or bcho:BcFMB_06125

18. 14-3-2-protein, EC 4.2.1.11
   2-Phospho-D-glycerate <-> H2O + Phosphoenolpyruvate  (cytosol)
   Genes: mcu:HMPREF0573_10452

19. Gtp:Oxaloacetate Carboxy-Lyase (Adding Gtp;Phosphoenolpyruvate-Forming), EC 4.1.1.32
   Oxaloacetate + GTP <-> CO2 + GDP + Phosphoenolpyruvate  (cytosol)
   Genes: mcu:HMPREF0573_10801 or arca:HC352_02635

20. Itp:Oxaloacetate Carboxy-Lyase (Adding Itp; Phosphoenolpyruvate-Forming), EC 4.1.1.32
   Oxaloacetate + ITP -> CO2 + Phosphoenolpyruvate + IDP  (cytosol)
   Genes: mcu:HMPREF0573_10801 or arca:HC352_02635

21. Enzyme N6-(Dihydrolipoyl)Lysine:Nad+ Oxidoreductase; Dihydrolipoyl Dehydrogenase, EC 1.8.1.4
   NAD + Dihydrolipoamide-E <-> NADH + H+ + Enzyme N6-(lipoyl)lysine  (cytosol)
   Genes: mcu:HMPREF0573_11606

Genes: plw:D5F53_09795, acto:C3V41_00800, sale:EPH95_00425, pmo:Pmob_0855, mcu:HMPREF0573_10965, art:Arth_0580, mcu:HMPREF0573_11479, mcu:HMPREF0573_10719, mcu:HMPREF0573_11133, mcu:HMPREF0573_10718, mcu:HMPREF0573_10720, krs:EQG70_16810, mcu:HMPREF0573_10271, acto:C3V41_03080, mcu:HMPREF0573_10620, stur:STURON_00823, mcu:HMPREF0573_10270, vei:Veis_4222, avu:BK816_05760, mcu:HMPREF0573_10963, mcu:HMPREF0573_10534, mcu:HMPREF0573_11610, mtw:CQW49_16905, mcu:HMPREF0573_10820, bcho:BcFMB_06125, mcu:HMPREF0573_10452, mcu:HMPREF0573_11609, mcu:HMPREF0573_10801, arca:HC352_02635, mcu:HMPREF0573_11606, mcu:HMPREF0573_10628, mcu:HMPREF0573_11608